One subsystem of AGORA2 Campylobacter jejuni subsp jejuni LMG 23269, a genome-scale metabolic model of Campylobacter jejuni subsp jejuni LMG 23269, version 2.01: 17 reactions and 19 genes.

reaction | equation | compartment | EC | gene rule | PMID
Acetyl Coenzyme A Synthetase | Acetate + ATP + CoA => Acetyl-CoA + AMP + Diphosphate | cytosol | 6.2.1.1 | WP_002874120.1 or CJE114_RS01045 | -
alcohol dehydrogenase (ethanol) | Ethanol + NAD+ <=> Acetaldehyde + H+ + NADH | cytosol | 1.1.1.1, 1.1.1.71 | (WP_002876296.1 or CJE114_RS00990) or (CJE114_RS00990 or WP_002876296.1) | -
Enolase | D-Glycerate 2-phosphate <=> H2O + Phosphoenolpyruvate | cytosol | 4.2.1.11 | 889244.3.827_3.peg | -
Pyruvate Kinase | ADP + H+ + Phosphoenolpyruvate => ATP + Pyruvate | cytosol | 2.7.1.40 | 889244.3.290_36.peg | -
L-Lactate Dehydrogenase | L-lactate + NAD+ <=> H+ + NADH + Pyruvate | cytosol | 1.1.1.27 | (CJE114_RS00750 or WP_002884440.1) or (WP_002884440.1 or CJE114_RS00750) | -
phosphoenolpyruvate synthase | ATP + H2O + Pyruvate => AMP + 2 H+ + Phosphoenolpyruvate + phosphate | cytosol | 2.7.9.2 | CJE114_RS05220 | -
Fructose-Bisphosphate Aldolase | D-Fructose 1,6-bisphosphate <=> Dihydroxyacetone phosphate + Glyceraldehyde 3-phosphate | cytosol | 4.1.2.13 | 889244.3.348_5.peg | -
Triose-Phosphate Isomerase | Dihydroxyacetone phosphate <=> Glyceraldehyde 3-phosphate | cytosol | 5.3.1.1 | 889244.3.645_45.peg | -
Glyceraldehyde-3-Phosphate Dehydrogenase | Glyceraldehyde 3-phosphate + NAD+ + phosphate <=> 3-Phospho-D-glyceroyl phosphate + H+ + NADH | cytosol | 1.2.1.12, 1.2.1.59 | 889244.3.647_11.peg | -
Diphosphoglyceromutase | 3-Phospho-D-glyceroyl phosphate <=> 2,3-bisphosphonato-D-glycerate(5-) + H+ | cytosol | 5.4.2.4 | CJE114_RS05275 | -
Phosphoglycerate Kinase | 3-Phospho-D-glycerate + ATP <=> 3-Phospho-D-glyceroyl phosphate + ADP | cytosol | 2.7.2.3 | 889244.3.646_30.peg | -
Fructose-Bisphosphatase | D-Fructose 1,6-bisphosphate + H2O => D-Fructose 6-phosphate + phosphate | cytosol | 3.1.3.11 | 889244.3.22_8.peg | -
beta-D-Glucose 6-phosphate ketol-isomerase | beta-D-glucose 6-phosphate <=> D-Fructose 6-phosphate | cytosol | 5.3.1.9 | CJE114_RS01055 or WP_002874121.1 | -
Glucose-6-Phosphate Isomerase | D-Glucose 6-phosphate <=> D-Fructose 6-phosphate | cytosol | 5.3.1.9 | 889244.3.1520_27.peg | -
Phosphoglycerate Mutase | D-Glycerate 2-phosphate <=> 3-Phospho-D-glycerate | cytosol | 5.4.2.1, 5.4.2.11, 5.4.2.12 | 889244.3.49_34.peg | -
Phosphoglucomutase | D-Glucose 1-phosphate <=> D-Glucose 6-phosphate | cytosol | 5.4.2.2, 5.4.2.5, 5.4.2.8 | CJE114_RS05275 | -
alpha-D-Glucose 6-phosphate ketol-isomerase | D-Glucose 6-phosphate <=> beta-D-glucose 6-phosphate | cytosol | 5.3.1.9 | CJE114_RS01055 or WP_002874121.1 | -

Genes: WP_002874120.1, CJE114_RS01045, WP_002876296.1, CJE114_RS00990, CJE114_RS05275, 889244.3.827_3.peg, 889244.3.348_5.peg, 889244.3.22_8.peg, CJE114_RS01055, WP_002874121.1, 889244.3.647_11.peg, CJE114_RS00750, WP_002884440.1, 889244.3.1520_27.peg, 889244.3.646_30.peg, 889244.3.49_34.peg, CJE114_RS05220, 889244.3.290_36.peg, 889244.3.645_45.peg

Subsystem: Glycolysis/gluconeogenesis